AGORA2 Escherichia coli BCE032 MS 12: Flavonoid, isoflavonoid, and polyphenol metabolism
Organism: Escherichia coli BCE032 MS 12
23 reactions and 20 genes.

1. S-Adenosyl-L-methionine:zymosterol C-methyltransferase
   S-Adenosyl-L-methionine + zymosterol ⇌ S-Adenosyl-L-homocysteine + Fecosterol + H+  (cytosol)
   Genes: WP_000816232.1 or ECBCE032MS12_RS15345

2. S-Adenosyl-L-methionine: Cycloartenol Methyltransferase
   S-Adenosyl-L-methionine + Cycloartenol ⇌ 24-Methylenecycloartanol + S-Adenosyl-L-homocysteine + H+  (cytosol)
   Genes: WP_000816232.1 or ECBCE032MS12_RS15345

3. S-Adenosyl-L-methionine:cytochrome-c-L-lysine N6-methyltransferase
   Protein N6,N6-dimethyl-L-lysine + S-Adenosyl-L-methionine ⇌ Protein N6,N6,N6-trimethyl-L-lysine + S-Adenosyl-L-homocysteine  (cytosol)
   Genes: ECBCE032MS12_RS12150

4. S-Adenosyl-L-methionine:calmodulin-L-lysine N6-methyltransferase
   S-Adenosyl-L-methionine + Calmodulin L-lysine ⇌ S-Adenosyl-L-homocysteine + Calmodulin N6-methyl-L-lysine + H+  (cytosol)
   Genes: ECBCE032MS12_RS12150

5. S-adenosyl-L-methionine:16-methoxy-2,3-dihydro-3-hydroxytabersonine N-methyltransferase
   16-Methoxy-2,3-dihydro-3-hydroxytabersonine + S-Adenosyl-L-methionine ⇌ S-Adenosyl-L-homocysteine + Deacetoxyvindoline + H+  (cytosol)
   Genes: WP_000805453.1 or ECBCE032MS12_RS00755

6. S-Adenosyl-L-methionine:5,7,4-trihydroxyflavone 4-O-methyltransferase
   S-Adenosyl-L-methionine + Apigenin ⇌ Acacetin + S-Adenosyl-L-homocysteine + H+  (cytosol)
   Genes: ECBCE032MS12_RS08880 or WP_000098896.1

7. hydroxycinnamoyl-CoA:anthocyanidin 3,5-diglucoside 5-O-glucoside-6-O-hydroxycinnamoyltransferase
   Caffeoyl-CoA + Pelargonidin 3,5-di-beta-D-glucoside ⇌ CoA + H+ + Pelargonidin 3-glucoside 5-caffeoylglucoside  (cytosol)
   Genes: ECBCE032MS12_RS20640

8. hydroxycinnamoyl-CoA:anthocyanidin 3,5-diglucoside 5-O-glucoside-6-O-hydroxycinnamoyltransferase
   Caffeoyl-CoA + Delphinidin 3,5-diglucoside ⇌ CoA + Delphinidin 3-glucoside 5-caffoyl-glucoside + H+  (cytosol)
   Genes: ECBCE032MS12_RS20640

9. hydroxycinnamoyl-CoA:anthocyanidin 3,5-diglucoside 5-O-glucoside-6-O-hydroxycinnamoyltransferase
   4-coumaroyl-CoA(4-) + Pelargonidin 3,5-di-beta-D-glucoside ⇌ Pelargonidin 3-O-beta-D-glucoside 5-O-(6-coumaroyl-beta-D-glucoside) + CoA  (cytosol)
   Genes: ECBCE032MS12_RS20640

10. hydroxycinnamoyl-CoA:anthocyanidin 3,5-diglucoside 5-O-glucoside-6-O-hydroxycinnamoyltransferase
   4-coumaroyl-CoA(4-) + Delphinidin 3,5-diglucoside ⇌ Delphinidin 3-O-beta-D-glucoside 5-O-(6-coumaroyl-beta-D-glucoside) + CoA  (cytosol)
   Genes: ECBCE032MS12_RS20640

11. hydroxycinnamoyl-CoA:anthocyanidin 3,5-diglucoside 5-O-glucoside-6-O-hydroxycinnamoyltransferase
   Caffeoyl-CoA + Cyanin ⇌ Cyanidin 3-glucoside 5-caffeoylglucoside + CoA + H+  (cytosol)
   Genes: ECBCE032MS12_RS20640

12. hydroxycinnamoyl-CoA:anthocyanidin 3,5-diglucoside 5-O-glucoside-6-O-hydroxycinnamoyltransferase
   4-coumaroyl-CoA(4-) + Cyanin ⇌ Cyanidin 3-O-beta-D-glucoside 5-O-(6-coumaroyl-beta-D-glucoside) + CoA  (cytosol)
   Genes: ECBCE032MS12_RS20640

13. Kievitone-hydrate hydro-lyase
   Kievitone hydrate ⇌ H2O + Kievitone  (cytosol)
   Genes: ECBCE032MS12_RS07130

14. 4-Methylumbelliferyl-acetate acylhydrolase
   4-Methylumbelliferyl acetate + H2O ⇌ Acetate + H+ + Hymecromone  (cytosol)
   Genes: ECBCE032MS12_RS02545 or WP_000801850.1

15. Malonyl-CoA:anthranilate N-malonyltransferase
   anthranilate + Malonyl-CoA ⇌ CoA + N-Malonylanthranilate  (cytosol)
   Genes: WP_001186650.1 or ECBCE032MS12_RS00915

16. (R)-mandelate:NAD+ 2-oxidoreductase
   NAD+ + (R)-Mandelate ⇌ Benzoylformate + H+ + NADH  (cytosol)
   Genes: WP_000799956.1 or ECBCE032MS12_RS18780

17. quercetin:oxygen 2,3-oxidoreductase (decyclizing)
   O2 + Quercetin ⇌ 2-Protocatechoylphloroglucinolcarboxylate + carbon monoxide  (cytosol)
   Genes: WP_000639811.1

18. (R)-(+)-Citronellal:NAD+ Oxidoreductase
   H2O + NAD+ + (R)-(+)-Citronellal ⇌ Citronellate + 2 H+ + NADH  (cytosol)
   Genes: ECBCE032MS12_RS18780 or WP_000799956.1

19. (S)-(-)-Citronellal:NAD+ Oxidoreductase
   H2O + NAD+ + (S)-3,7-Dimethyloct-6-enal ⇌ Citronellate + 2 H+ + NADH  (cytosol)
   Genes: WP_000799956.1 or ECBCE032MS12_RS18780

20. thiomorpholine-3-carboxylate:NADP+ 5,6-oxidoreductase
   NADP+ + Thiomorpholine 3-carboxylate ⇌ 3,4-Dehydrothiomorpholine-3-carboxylate + H+ + NADPH  (cytosol)
   Genes: WP_001028083.1 or ECBCE032MS12_RS04975

21. thiomorpholine-3-carboxylate:NAD+ 5,6-oxidoreductase
   NAD+ + Thiomorpholine 3-carboxylate ⇌ 3,4-Dehydrothiomorpholine-3-carboxylate + H+ + NADH  (cytosol)
   Genes: WP_001028083.1 or ECBCE032MS12_RS04975

22. violaxanthin-neoxanthin isomerase (epoxide-opening)
   Violaxanthin ⇌ Neoxanthin  (cytosol)
   Genes: ECBCE032MS12_RS03820 or ECBCE032MS12_RS24635

23. violaxanthin-neoxanthin isomerase (epoxide-opening)
   9-cis-Neoxanthin ⇌ 9-cis-Violaxanthin  (cytosol)
   Genes: ECBCE032MS12_RS03820 or ECBCE032MS12_RS24635

Genes: WP_000816232.1, ECBCE032MS12_RS15345, ECBCE032MS12_RS12150, ECBCE032MS12_RS20640, ECBCE032MS12_RS07130, ECBCE032MS12_RS02545, WP_000801850.1, WP_001186650.1, ECBCE032MS12_RS00915, WP_000805453.1, ECBCE032MS12_RS00755, WP_000799956.1, ECBCE032MS12_RS18780, WP_000639811.1, ECBCE032MS12_RS08880, WP_000098896.1, WP_001028083.1, ECBCE032MS12_RS04975, ECBCE032MS12_RS03820, ECBCE032MS12_RS24635